Nitrogen metabolism in Collinsella aerofaciens
Subsystem of Collinsella_aerofaciens (ChildrenGutMicrobialGEMs), a genome-scale metabolic model of Collinsella aerofaciens. It holds 5 reactions.

- 2 H+ + Carbamate ⇌ CO2 + NH3 in the cyrosol. carbamate hydro-lyase (EC 3.5.1.110), encoded by unknown gene.
- H2O + NAD + Nitrous oxide → 2 H+ + NADH + 2 NO in the cyrosol. Nitrous-oxide:(acceptor) oxidoreductase (NO-forming) (EC 1.7.1.14), encoded by unknown gene.
- H2O + Cytochrome c3+ + NO → 2 H+ + Cytochrome c2+ + Nitrite in the cyrosol. Ferrocytochrome-c:oxygen oxidoreductase (EC 1.7.2.1), encoded by unknown gene.
- 8 H+ + 6 Reducedferredoxin + Nitrite → 2 H2O + NH3 + 6 Oxidizedferredoxin in the cyrosol. Ammonia:ferredoxin oxidoreductase (EC 1.7.7.1), encoded by unknown gene.
- 6 H+ + 16 ADP + 16 Phosphate + 2 NH3 + 8 Oxidizedferredoxin + H2 → 16 ATP + 16 H2O + 8 Reducedferredoxin + N2 in the cyrosol. reduced ferredoxin:dinitrogen oxidoreductase (ATP-hydrolysing) (EC 1.18.6.1), encoded by unknown gene.